Organism: Homo sapiens
Category: Metabolite Pathway / Metabolic

Summary
A triglyceride (TG, triacylglycerol, TAG, or triacylglyceride) is an ester derived from glycerol and three fatty acids. Triglycerides are the main constituents of body fat in humans and other animals, as well as vegetable fat. They are also present in the blood to enable the bidirectional transference of adipose fat and blood glucose from the liver, and are a major component of human skin oils. (Wikipedia) De novo biosynthesis of triglycerides is also known as the phosphatidic acid pathway, and it is mainly associated with the liver and adipose tissue. All membrane-localized enzymes are coloured dark green in the image. First, dihydroxyacetone phosphate (or glycerone phosphate) from glycolysis is used by the cytosolic enzyme glycerol-3-phosphate dehydrogenase [NAD(+)] to synthesize sn-glycerol 3-phosphate. Second, the mitochondrial outer membrane enzyme glycerol-3-phosphate acyltransferase esterifies an acyl-group to the sn-1 position of sn-glycerol 3-phosphate to form 1-acyl-sn-glycerol 3-phosphate (lysophosphatidic acid or LPA). The next three steps are localized to the endoplasmic reticulum membrane. The enzyme 1-acyl-sn-glycerol-3-phosphate acyltransferase converts LPA into phosphatidic acid (1,2-diacyl-sn-glycerol 3-phosphate) by esterifying an acyl-group to the sn-2 position of the glycerol backbone. Next, magnesium-dependent phosphatidate phosphatase catalyzes the conversion of phosphatidic acid into diacylglycerol. Last, the enzyme diacylglycerol O-acyltransferase synthesizes triacylglycerol from diacylglycerol and a fatty acyl-CoA.

Reactions
1. NADH + Dihydroxyacetone phosphate + Hydrogen Ion => NAD + Glycerol 3-phosphate; catalyst: Glycerol-3-phosphate dehydrogenase [NAD(+)], cytoplasmic (GPD1)
2. Decanoyl-CoA + Glycerol 3-phosphate => Coenzyme A + LPA(10:0/0:0); catalyst: Glycerol-3-phosphate acyltransferase 1, mitochondrial (GPAM)
3. Anteisopentacosanoyl-CoA + LPA(10:0/0:0) => Coenzyme A + PA(10:0/a-25:0); catalyst: 1-acyl-sn-glycerol-3-phosphate acyltransferase alpha (AGPAT1)
4. Water + PA(10:0/a-25:0) => DG(10:0/a-25:0/0:0) + Phosphate; catalyst: Phosphatidate phosphatase LPIN1 (LPIN1)
5. Pentadecanoyl-CoA + DG(10:0/a-25:0/0:0) => Coenzyme A + TG(10:0/a-25:0/15:0); catalyst: Diacylglycerol O-acyltransferase 1 (DGAT1)

Linked pathways
Glycolysis via Dihydroxyacetone phosphate

Proteins
Glycerol-3-phosphate acyltransferase 1, mitochondrial (GPAM, Q9HCL2); Glycerol-3-phosphate dehydrogenase [NAD(+)], cytoplasmic (GPD1, P21695); 1-acyl-sn-glycerol-3-phosphate acyltransferase alpha (AGPAT1, Q99943); Diacylglycerol O-acyltransferase 1 (DGAT1, O75907); Phosphatidate phosphatase LPIN1 (LPIN1, Q14693)

Metabolites
Anteisopentacosanoyl-CoA; Coenzyme A; DG(10:0/a-25:0/0:0); Decanoyl-CoA; Dihydroxyacetone phosphate; Glycerol 3-phosphate; Hydrogen Ion; LPA(10:0/0:0); NAD; NADH; PA(10:0/a-25:0); Pentadecanoyl-CoA; Phosphate; TG(10:0/a-25:0/15:0); Water

References
PMID 18238778, PMID 21873652, PMID 16214399, PMID 8944226, PMID 24549054, PMID 7772607, PMID 14702039, PMID 17974005

Pathway: De Novo Triacylglycerol Biosynthesis TG(10:0/a-25:0/15:0) (SMP0032041, PW032940)